One subsystem of v1 (niazchebuet/mazie_CH), a genome-scale metabolic model of Zea mays: 31 reactions and 7 genes.
The model file names no subsystems; reactions are grouped by the subsystem or pathway that their identifiers have in BiGG, VMH, KEGG or MetaCyc, so a group may be only a fragment of its pathway.

1. Malonyl-CoA pyruvate carboxytransferase
   Oxalacetic_Acid + Acetyl-CoA -> Pyruvate + Malonyl-CoA  ( Bundle sheath cytosol)

2. Malonyl-CoA pyruvate carboxytransferase
   Acetyl-CoA + Oxalacetic_Acid -> Pyruvate + Malonyl-CoA  ( Bundle sheath mitochondria)

3. 3-oxopropanoate NADP+ oxidoreductase (CoA-malonylating)
   CoA + NADP + 3-Oxopropanoate <-> H+ + NADPH + Malonyl-CoA  ( Bundle sheath mitochondria)
   Genes: LOC100274311 [GRMZM2G001898]

4. Malonyl-CoA pyruvate carboxytransferase
   Acetyl-CoA + Oxalacetic_Acid -> Pyruvate + Malonyl-CoA  ( Bundle sheath plastid)

5. Malonyl-CoA pyruvate carboxytransferase
   Oxalacetic_Acid + Acetyl-CoA -> Pyruvate + Malonyl-CoA  ( Mesophyll cytosol)

6. Malonyl-CoA pyruvate carboxytransferase
   Acetyl-CoA + Oxalacetic_Acid -> Pyruvate + Malonyl-CoA  ( Mesophyll plastid)

7. propanoyl-CoA phosphate propanoyltransferase
   Orthophosphate + Propanoyl-CoA <-> CoA + Propanoyl Phosphate  ( Bundle sheath cytosol)

8. propanoyl-CoA phosphate propanoyltransferase
   Orthophosphate + Propanoyl-CoA <-> CoA + Propanoyl Phosphate  ( Bundle sheath mitochondria)

9. propanoyl-CoA phosphate propanoyltransferase
   Orthophosphate + Propanoyl-CoA <-> CoA + Propanoyl Phosphate  ( Bundle sheath plastid)

10. propanoyl-CoA phosphate propanoyltransferase
   Orthophosphate + Propanoyl-CoA <-> CoA + Propanoyl Phosphate  ( Mesophyll cytosol)

11. propanoyl-CoA phosphate propanoyltransferase
   Orthophosphate + Propanoyl-CoA <-> CoA + Propanoyl Phosphate  ( Mesophyll plastid)

12. 1-aminocyclopropane-1-carboxylate aminohydrolase (isomerizing)|1-aminocyclopropane-1-carboxylate endolyase (deaminating)
   H2O + 1-Aminocyclopropane-1-Carboxylate <-> 2-Oxobutanoate + Ammonia  ( Bundle sheath plastid)
   Genes: LOC100191348 [GRMZM2G151440]

13. 1-aminocyclopropane-1-carboxylate aminohydrolase (isomerizing)|1-aminocyclopropane-1-carboxylate endolyase (deaminating)
   H2O + 1-Aminocyclopropane-1-Carboxylate <-> Ammonia + 2-Oxobutanoate  ( Mesophyll plastid)
   Genes: LOC100191348 [GRMZM2G151440]

14. 2-Hydroxybutyrate NAD+ oxidoreductase
   NAD + 2-Hydroxybutanoic Acid -> H+ + NADH + 2-Oxobutanoate  ( Bundle sheath cytosol)
   Genes: LOC100193279 [GRMZM2G173192]

15. 2-Hydroxybutyrate NAD+ oxidoreductase
   NAD + 2-Hydroxybutanoic Acid -> H+ + NADH + 2-Oxobutanoate  ( Bundle sheath mitochondria)
   Genes: LOC100193279 [GRMZM2G173192]

16. 2-Hydroxybutyrate NAD+ oxidoreductase
   NAD + 2-Hydroxybutanoic Acid -> H+ + NADH + 2-Oxobutanoate  ( Bundle sheath plastid)
   Genes: LOC100193279 [GRMZM2G173192]

17. 2-Hydroxybutyrate NAD+ oxidoreductase
   NAD + 2-Hydroxybutanoic Acid -> H+ + NADH + 2-Oxobutanoate  ( Mesophyll cytosol)
   Genes: LOC100193279 [GRMZM2G173192]

18. 2-Hydroxybutyrate NAD+ oxidoreductase
   NAD + 2-Hydroxybutanoic Acid -> NADH + H+ + 2-Oxobutanoate  ( Mesophyll plastid)
   Genes: LOC100193279 [GRMZM2G173192]

19. glycerone-phosphate phosphate-lyase (methylglyoxal-forming)
   Dihydroxy-Acetone-Phosphate -> Orthophosphate + Methyl-Glyoxal  ( Bundle sheath cytosol)
   Genes: NP_001169631

20. glycerone-phosphate phosphate-lyase (methylglyoxal-forming)
   Dihydroxy-Acetone-Phosphate -> Orthophosphate + Methyl-Glyoxal  ( Bundle sheath plastid)
   Genes: NP_001169631

21. glycerone-phosphate phosphate-lyase (methylglyoxal-forming)
   Dihydroxy-Acetone-Phosphate -> Orthophosphate + Methyl-Glyoxal  ( Mesophyll cytosol)
   Genes: NP_001169631

22. ATP propanoate adenylyltransferase
   ATP + Propanoate <-> Diphosphate + Propionyladenylate  ( Mesophyll plastid)
   Genes: LOC100279194 [GRMZM2G162663] or LOC103646525 [GRMZM2G157269]

23. Propane-1,2-diol NAD+ oxidoreductase
   NAD + Propane-1,2-Diol <-> H+ + NADH + (S)-Lactaldehyde  ( Bundle sheath cytosol)

24. Propane-1,2-diol NAD+ oxidoreductase
   NAD + Propane-1,2-Diol <-> H+ + NADH + (S)-Lactaldehyde  ( Bundle sheath mitochondria)

25. Propane-1,2-diol NAD+ oxidoreductase
   NAD + Propane-1,2-Diol <-> H+ + NADH + (S)-Lactaldehyde  ( Bundle sheath plastid)

26. Propane-1,2-diol NAD+ oxidoreductase
   NAD + Propane-1,2-Diol <-> H+ + NADH + (S)-Lactaldehyde  ( Bundle Sheath Peroxisome)

27. Propane-1,2-diol NAD+ oxidoreductase
   NAD + Propane-1,2-Diol <-> H+ + NADH + (S)-Lactaldehyde  ( Mesophyll cytosol)

28. Propane-1,2-diol NAD+ oxidoreductase
   NAD + Propane-1,2-Diol <-> H+ + NADH + (S)-Lactaldehyde  ( Mesophyll mitochondria)

29. Propane-1,2-diol NAD+ oxidoreductase
   NAD + Propane-1,2-Diol <-> NADH + H+ + (S)-Lactaldehyde  ( Mesophyll plastid)

30. propanoyl-CoA electron-transfer flavoprotein 2,3-oxidoreductase
   Acrylyl-CoA + Etf-Reduced -> Propanoyl-CoA + Electron-Transferring Flavoprotein  ( Bundle Sheath Peroxisome)
   Genes: LOC100502333 [GRMZM2G001297]

31. propanoyl-CoA electron-transfer flavoprotein 2,3-oxidoreductase
   Propanoyl-CoA + Electron-Transferring Flavoprotein <-> Acrylyl-CoA + Etf-Reduced  ( Mesophyll plastid)
   Genes: LOC100502333 [GRMZM2G001297]

Genes: LOC100274311, LOC100191348, LOC100193279, NP_001169631, LOC100279194, LOC103646525, LOC100502333

Subsystem: Propanoate metabolism